One subsystem of model (lightning-sagar/NRNB_demo), a genome-scale metabolic model of an organism or community that the file does not name: 347 reactions and 326 genes (part 1 of 3).
The model file names no subsystems; reactions are grouped by the subsystem or pathway that their identifiers have in BiGG, VMH, KEGG or MetaCyc, so a group may be only a fragment of its pathway.

1. 1,2 diacylglycerol transport via flipping (periplasm to cytoplasm, n-C14:0)
   1,2-Diacyl-sn-glycerol (ditetradecanoyl, n-C14:0) [periplasm] => 1,2-Diacyl-sn-glycerol (ditetradecanoyl, n-C14:0) [cytosol]
   MetaNetX MNXR94676

2. 1,2 diacylglycerol transport via flipping (periplasm to cytoplasm, n-C16:0)
   1,2-Diacyl-sn-glycerol (dihexadecanoyl, n-C16:0) [periplasm] => 1,2-Diacyl-sn-glycerol (dihexadecanoyl, n-C16:0) [cytosol]
   MetaNetX MNXR94678

3. 1,2 diacylglycerol transport via flipping (periplasm to cytoplasm, n-C18:0)
   1,2-Diacyl-sn-glycerol (dioctadecanoyl, n-C18:0) [periplasm] => 1,2-Diacyl-sn-glycerol (dioctadecanoyl, n-C18:0) [cytosol]
   MetaNetX MNXR94680

4. 1,2 diacylglycerol transport via flipping (periplasm to cytoplasm, n-C18:1)
   1,2-Diacyl-sn-glycerol (dioctadec-11-enoyl, n-C18:1) [periplasm] => 1,2-Diacyl-sn-glycerol (dioctadec-11-enoyl, n-C18:1) [cytosol]
   MetaNetX MNXR94681

5. (R)-Propane-1,2-diol facilitated transport (periplasm)
   (R)-Propane-1,2-diol [periplasm] <=> (R)-Propane-1,2-diol [cytosol]
   MetaNetX MNXR94683

6. (S)-Propane-1,2-diol facilitated transport (periplasm)
   (S)-Propane-1,2-diol [periplasm] <=> (S)-Propane-1,2-diol [cytosol]
   MetaNetX MNXR94684

7. 1,4-alpha-D-glucan transport via ABC system (periplasm)
   1,4-alpha-D-glucan [periplasm] + ATP [cytosol] + H2O [cytosol] => 1,4-alpha-D-glucan [cytosol] + ADP [cytosol] + H+ [cytosol] + Phosphate [cytosol]
   Genes: (NC_000913_3_1734 and NC_000913_3_3944) or (NC_000913_3_3944 and NC_000913_3_3945 and NC_000913_3_3946 and NC_000913_3_3948)
   MetaNetX MNXR94693

8. 2,3-diaminopropionate transport in via proton symport
   2,3-diaminopropionate [periplasm] + H+ [periplasm] => 2,3-diaminopropionate [cytosol] + H+ [cytosol]
   MetaNetX MNXR94727

9. 2 5 diketo D gluconate transport via proton symport  reversible  periplasm
   2,5-diketo-D-gluconate [periplasm] + H+ [periplasm] => 2,5-diketo-D-gluconate [cytosol] + H+ [cytosol]

10. 2-Acyl-sn-glycero-3-phosphatidate (n-C12:0) transporter via facilitated diffusion (periplasm)
   2-dodecanoyl-sn-glycerol 3-phosphate [periplasm] => 2-dodecanoyl-sn-glycerol 3-phosphate [cytosol]
   Genes: NC_000913_3_2785
   MetaNetX MNXR94743

11. 2-Acyl-sn-glycero-3-phosphatidate (n-C14:1) transporter via facilitated diffusion (periplasm)
   2-tetradec-7-enoyl-sn-glycerol 3-phosphate [periplasm] => 2-tetradec-7-enoyl-sn-glycerol 3-phosphate [cytosol]
   Genes: NC_000913_3_2785
   MetaNetX MNXR94745

12. 2-Acyl-sn-glycero-3-phosphatidate (n-C16:1) transporter via facilitated diffusion (periplasm)
   2-hexadec-9-enoyl-sn-glycerol 3-phosphate [periplasm] => 2-hexadec-9-enoyl-sn-glycerol 3-phosphate [cytosol]
   Genes: NC_000913_3_2785
   MetaNetX MNXR94747

13. 2-Acyl-sn-glycero-3-phosphoethanolamine (n-C12:0) transporter via facilitated diffusion (periplasm)
   2-Acyl-sn-glycero-3-phosphoethanolamine (n-C12:0) [periplasm] => 2-Acyl-sn-glycero-3-phosphoethanolamine (n-C12:0) [cytosol]
   Genes: NC_000913_3_2785
   MetaNetX MNXR94750

14. 2-Acyl-sn-glycero-3-phosphoethanolamine (n-C14:0) transporter via facilitated diffusion (periplasm)
   2-Acyl-sn-glycero-3-phosphoethanolamine (n-C14:0) [periplasm] => 2-Acyl-sn-glycero-3-phosphoethanolamine (n-C14:0) [cytosol]
   Genes: NC_000913_3_2785
   MetaNetX MNXR94751

15. 2-Acyl-sn-glycero-3-phosphoethanolamine (n-C14:1) transporter via facilitated diffusion (periplasm)
   2-Acyl-sn-glycero-3-phosphoethanolamine (n-C14:1) [periplasm] => 2-Acyl-sn-glycero-3-phosphoethanolamine (n-C14:1) [cytosol]
   Genes: NC_000913_3_2785
   MetaNetX MNXR94752

16. 2-Acyl-sn-glycero-3-phosphoethanolamine (n-C16:0) transporter via facilitated diffusion (periplasm)
   2-Acyl-sn-glycero-3-phosphoethanolamine (n-C16:0) [periplasm] => 2-Acyl-sn-glycero-3-phosphoethanolamine (n-C16:0) [cytosol]
   Genes: NC_000913_3_2785
   MetaNetX MNXR94753

17. 2-Acyl-sn-glycero-3-phosphoethanolamine (n-C16:1) transporter via facilitated diffusion (periplasm)
   2-Acyl-sn-glycero-3-phosphoethanolamine (n-C16:1) [periplasm] => 2-Acyl-sn-glycero-3-phosphoethanolamine (n-C16:1) [cytosol]
   Genes: NC_000913_3_2785
   MetaNetX MNXR94754

18. 2-Acyl-sn-glycero-3-phosphoethanolamine (n-C18:0) transporter via facilitated diffusion (periplasm)
   2-Acyl-sn-glycero-3-phosphoethanolamine (n-C18:0) [periplasm] => 2-Acyl-sn-glycero-3-phosphoethanolamine (n-C18:0) [cytosol]
   Genes: NC_000913_3_2785
   MetaNetX MNXR94755

19. 2-Acyl-sn-glycero-3-phosphoethanolamine (n-C18:1) transporter via facilitated diffusion (periplasm)
   2-Acyl-sn-glycero-3-phosphoethanolamine (n-C18:1) [periplasm] => 2-Acyl-sn-glycero-3-phosphoethanolamine (n-C18:1) [cytosol]
   Genes: NC_000913_3_2785
   MetaNetX MNXR94756

20. 2-Acyl-sn-glycero-3-phosphoglycerol (n-C12:0) transporter via facilitated diffusion (periplasm)
   2-Acyl-sn-glycero-3-phosphoglycerol (n-C12:0) [periplasm] => 2-Acyl-sn-glycero-3-phosphoglycerol (n-C12:0) [cytosol]
   Genes: NC_000913_3_2785
   MetaNetX MNXR94764

21. 2-Acyl-sn-glycero-3-phosphoglycerol (n-C14:0) transporter via facilitated diffusion (periplasm)
   2-Acyl-sn-glycero-3-phosphoglycerol (n-C14:0) [periplasm] => 2-Acyl-sn-glycero-3-phosphoglycerol (n-C14:0) [cytosol]
   Genes: NC_000913_3_2785
   MetaNetX MNXR94765

22. 2-Acyl-sn-glycero-3-phosphoglycerol (n-C14:1) transporter via facilitated diffusion (periplasm)
   2-Acyl-sn-glycero-3-phosphoglycerol (n-C14:1) [periplasm] => 2-Acyl-sn-glycero-3-phosphoglycerol (n-C14:1) [cytosol]
   Genes: NC_000913_3_2785
   MetaNetX MNXR94766

23. 2-Acyl-sn-glycero-3-phosphoglycerol (n-C16:0) transporter via facilitated diffusion (periplasm)
   2-Acyl-sn-glycero-3-phosphoglycerol (n-C16:0) [periplasm] => 2-Acyl-sn-glycero-3-phosphoglycerol (n-C16:0) [cytosol]
   Genes: NC_000913_3_2785
   MetaNetX MNXR94767

24. 2-Acyl-sn-glycero-3-phosphoglycerol (n-C16:1) transporter via facilitated diffusion (periplasm)
   2-Acyl-sn-glycero-3-phosphoglycerol (n-C16:1) [periplasm] => 2-Acyl-sn-glycero-3-phosphoglycerol (n-C16:1) [cytosol]
   Genes: NC_000913_3_2785
   MetaNetX MNXR94768

25. 2-Acyl-sn-glycero-3-phosphoglycerol (n-C18:0) transporter via facilitated diffusion (periplasm)
   2-Acyl-sn-glycero-3-phosphoglycerol (n-C18:0) [periplasm] => 2-Acyl-sn-glycero-3-phosphoglycerol (n-C18:0) [cytosol]
   Genes: NC_000913_3_2785
   MetaNetX MNXR94769

26. 2-Acyl-sn-glycero-3-phosphoglycerol (n-C18:1) transporter via facilitated diffusion (periplasm)
   2-Acyl-sn-glycero-3-phosphoglycerol (n-C18:1) [periplasm] => 2-Acyl-sn-glycero-3-phosphoglycerol (n-C18:1) [cytosol]
   Genes: NC_000913_3_2785
   MetaNetX MNXR94770

27. D Glycerate 2 phosphate phosphate antiporter periplasm
   D-Glycerate 2-phosphate [periplasm] + Phosphate [cytosol] => D-Glycerate 2-phosphate [cytosol] + Phosphate [periplasm]
   MetaNetX MNXR94825

28. P-aminobenzoyl glutamate:H+ symporter
   4-aminobenzoyl-glutamate [periplasm] + H+ [periplasm] => 4-aminobenzoyl-glutamate [cytosol] + H+ [cytosol]
   Genes: NC_000913_3_1313

29. 4-hydroxy-L-threonine transport
   4-Hydroxy-L-threonine [periplasm] + H+ [periplasm] => 4-Hydroxy-L-threonine [cytosol] + H+ [cytosol]
   Genes: NC_000913_3_3054
   MetaNetX MNXR95026

30. 5-Dehydro-D-gluconate transport via proton symport, reversible (periplasm)
   5-Dehydro-D-gluconate [periplasm] + H+ [periplasm] => 5-Dehydro-D-gluconate [cytosol] + H+ [cytosol]
   Genes: NC_000913_3_4177
   Rhea 28819, 28820; MetaNetX MNXR95066

31. Acetoacetate transport via proton symport  (periplasm)
   Acetoacetate [periplasm] + H+ [periplasm] => Acetoacetate [cytosol] + H+ [cytosol]
   Genes: NC_000913_3_2190
   MetaNetX MNXR95207

32. Acetaldehyde reversible transport (periplasm)
   Acetaldehyde [periplasm] <=> Acetaldehyde [cytosol]
   Genes: none (spontaneous)
   MetaNetX MNXR95212

33. N-Acetyl-D-glucosamine transport via PEP:Pyr PTS  (periplasm)
   N-Acetyl-D-glucosamine [periplasm] + Phosphoenolpyruvate [cytosol] => N-Acetyl-D-glucosamine 6-phosphate [cytosol] + Pyruvate [cytosol]
   Genes: NC_000913_3_2379 or (NC_000913_3_2379 and NC_000913_3_2380) or (NC_000913_3_1073 and NC_000913_3_2379 and NC_000913_3_2381) or (NC_000913_3_2379 and NC_000913_3_2380 and NC_000913_3_661) or (NC_000913_3_1073 and NC_000913_3_2379 and NC_000913_3_2380 and NC_000913_3_2381)
   MetaNetX MNXR95253

34. N-acetyl-D-mannosamine transport via PTS  (periplasm)
   N-Acetyl-D-mannosamine [periplasm] + Phosphoenolpyruvate [cytosol] => N-Acetyl-D-mannosamine 6-phosphate [cytosol] + Pyruvate [cytosol]
   Genes: NC_000913_3_2379 or (NC_000913_3_1794 and NC_000913_3_1795 and NC_000913_3_1796 and NC_000913_3_2379 and NC_000913_3_2380)
   MetaNetX MNXR95275

35. N-acetylmuramate transport via PEP:Pyr PTS (periplasm)
   N-Acetylmuramate [periplasm] + Phosphoenolpyruvate [cytosol] => N-acetylmuramate 6-phosphate [cytosol] + Pyruvate [cytosol]
   Genes: (NC_000913_3_2379 and NC_000913_3_2380 and NC_000913_3_2381) or (NC_000913_3_2379 and NC_000913_3_2380 and NC_000913_3_2381 and NC_000913_3_2393)
   MetaNetX MNXR95278

36. N-acetylneuraminate proton symport (periplasm)
   N-Acetylneuraminate [periplasm] + H+ [periplasm] => N-Acetylneuraminate [cytosol] + H+ [cytosol]
   Genes: NC_000913_3_3158 or NC_000913_3_4190
   Rhea 28987, 28988; MetaNetX MNXR95291

37. O-Acetyl-L-serine export via facilitated transport
   O-Acetyl-L-serine [cytosol] => O-Acetyl-L-serine [periplasm]
   Genes: NC_000913_3_1509 or NC_000913_3_1930 or NC_000913_3_2545
   Rhea 29659, 29660; MetaNetX MNXR95416

38. Acetate reversible transport via proton symport (periplasm)
   Acetate [periplasm] + H+ [periplasm] => Acetate [cytosol] + H+ [cytosol]
   Genes: NC_000913_3_10
   MetaNetX MNXR95429

39. Na+/Acetate symport (periplasm)
   Acetate [periplasm] + Sodium [periplasm] => Acetate [cytosol] + Sodium [cytosol]
   Genes: NC_000913_3_3983
   MetaNetX MNXR95430

40. Adenine transport via proton symport (reversible) (periplasm)
   Adenine [periplasm] + H+ [periplasm] => Adenine [cytosol] + H+ [cytosol]
   Genes: NC_000913_3_3589 or NC_000913_3_3599 or NC_000913_3_3649
   Rhea 28719, 28720; MetaNetX MNXR95446

41. Adenosine transport in via proton symport (periplasm)
   Adenosine [periplasm] + H+ [periplasm] => Adenosine [cytosol] + H+ [cytosol]
   Genes: NC_000913_3_2064 or NC_000913_3_2361 or NC_000913_3_2909
   Rhea 29987, 29988; MetaNetX MNXR95461

42. 2-oxoglutarate reversible transport via symport (periplasm)
   2-Oxoglutarate [periplasm] + H+ [periplasm] => 2-Oxoglutarate [cytosol] + H+ [cytosol]
   Genes: NC_000913_3_2554
   Rhea 29011, 29012; MetaNetX MNXR95661

43. D-alanyl-D-alanine (DalaDala) transport via ABC system (periplasm)
   D-Alanyl-D-alanine [periplasm] + ATP [cytosol] + H2O [cytosol] => ADP [cytosol] + D-Alanyl-D-alanine [cytosol] + H+ [cytosol] + Phosphate [cytosol]
   Genes: (NC_000913_3_1266 and NC_000913_3_1268 and NC_000913_3_1269) or (NC_000913_3_1266 and NC_000913_3_1268 and NC_000913_3_1270) or (NC_000913_3_1266 and NC_000913_3_1268 and NC_000913_3_1269 and NC_000913_3_437) or (NC_000913_3_1460 and NC_000913_3_1461 and NC_000913_3_1462 and NC_000913_3_1464) or (NC_000913_3_1461 and NC_000913_3_1462 and NC_000913_3_1463 and NC_000913_3_1464) or (NC_000913_3_1460 and NC_000913_3_1461 and NC_000913_3_1462 and NC_000913_3_1463 and NC_000913_3_1464) or (NC_000913_3_3472 and NC_000913_3_3473 and NC_000913_3_3474 and NC_000913_3_3475 and NC_000913_3_3476)
   MetaNetX MNXR95677

44. Allantoin transport in via proton symport (periplasm)
   Allantoin [periplasm] + H+ [periplasm] => Allantoin [cytosol] + H+ [cytosol]
   Genes: NC_000913_3_500
   MetaNetX MNXR95770

45. D-allose transport via ABC system (periplasm)
   D-Allose [periplasm] + ATP [cytosol] + H2O [cytosol] => ADP [cytosol] + D-Allose [cytosol] + H+ [cytosol] + Phosphate [cytosol]
   Genes: NC_000913_3_4004 and NC_000913_3_4005 and NC_000913_3_4006
   MetaNetX MNXR95775

46. Arbutin transport via PEP:Pyr PTS (periplasm)
   Arbutin [periplasm] + Phosphoenolpyruvate [cytosol] => Arbutin 6-phosphate [cytosol] + Pyruvate [cytosol]
   Genes: (NC_000913_3_2379 and NC_000913_3_2380 and NC_000913_3_2666) or (NC_000913_3_2379 and NC_000913_3_2380 and NC_000913_3_2667) or (NC_000913_3_2379 and NC_000913_3_2380 and NC_000913_3_3657)
   Rhea 34943, 34944; MetaNetX MNXR95932

47. L-ascorbate transport via PEP:Pyr PTS (periplasm)
   L-Ascorbate [periplasm] + Phosphoenolpyruvate [cytosol] => L-ascorbate-6-phosphate [cytosol] + Pyruvate [cytosol]
   Genes: (NC_000913_3_2379 and NC_000913_3_2380 and NC_000913_3_4111 and NC_000913_3_4112) or (NC_000913_3_2379 and NC_000913_3_2380 and NC_000913_3_4110 and NC_000913_3_4111 and NC_000913_3_4112) or (NC_000913_3_2379 and NC_000913_3_2380 and NC_000913_3_4110 and NC_000913_3_4111 and NC_000913_3_4215)
   MetaNetX MNXR138069

48. L-asparagine reversible transport via proton symport (periplasm)
   L-Asparagine [periplasm] + H+ [periplasm] => L-Asparagine [cytosol] + H+ [cytosol]
   Genes: NC_000913_3_1430
   MetaNetX MNXR96066

49. Arsenite efflux via ATP hydrolysis (periplasm), EC 3.6.3.16
   Arsenite [cytosol] + ATP [cytosol] + H2O [cytosol] => ADP [cytosol] + Arsenite [periplasm] + H+ [cytosol] + Phosphate [cytosol]
   Genes: NC_000913_3_2600 or NC_000913_3_3432
   Rhea 11348, 11349; MetaNetX MNXR96072

50. Arsenate reversible transport via symport (periplasm)
   Arsenate [periplasm] + H+ [periplasm] => Arsenate [cytosol] + H+ [cytosol]
   MetaNetX MNXR96074

51. L-aspartate transport via ABC system (periplasm), EC 3.6.3.21
   L-Aspartate [periplasm] + ATP [cytosol] + H2O [cytosol] => ADP [cytosol] + L-Aspartate [cytosol] + H+ [cytosol] + Phosphate [cytosol]
   Genes: (NC_000913_3_646 and NC_000913_3_647 and NC_000913_3_648) or (NC_000913_3_3202 and NC_000913_3_3203 and NC_000913_3_3204 and NC_000913_3_3205) or (NC_000913_3_645 and NC_000913_3_646 and NC_000913_3_647 and NC_000913_3_648)
   Rhea 29039, 29040; MetaNetX MNXR96103

52. L-aspartate uptake via facillitated diffusion
   L-Aspartate [periplasm] <=> L-Aspartate [cytosol]
   Genes: NC_000913_3_1177

53. Succinate:aspartate antiporter (periplasm)
   L-Aspartate [periplasm] + Succinate [cytosol] <=> L-Aspartate [cytosol] + Succinate [periplasm]
   Genes: NC_000913_3_4041 or NC_000913_3_4056 or NC_000913_3_614
   Rhea 29343, 29344; MetaNetX MNXR104611

54. Succinate transport via diffusion in (periplasm)
   Succinate [periplasm] <=> Succinate [cytosol]
   Genes: NC_000913_3_1177

55. Citrate transport via succinate antiport (periplasm)
   Citrate [periplasm] + Succinate [cytosol] => Citrate [cytosol] + Succinate [periplasm]
   Genes: NC_000913_3_605
   Rhea 28835, 28836; MetaNetX MNXR96752

56. Succinate transport via proton symport (2 H) (periplasm)
   2 H+ [periplasm] + Succinate [periplasm] => 2 H+ [cytosol] + Succinate [cytosol]
   Genes: NC_000913_3_10 or NC_000913_3_3459
   Rhea 29303, 29304; MetaNetX MNXR104620

57. Succinate:fumarate antiporter (periplasm)
   Fumarate [periplasm] + Succinate [cytosol] <=> Fumarate [cytosol] + Succinate [periplasm]
   Genes: NC_000913_3_4041 or NC_000913_3_4056 or NC_000913_3_614
   Rhea 29323, 29324; MetaNetX MNXR104633

58. Fumarate transport via diffusion in (periplasm)
   Fumarate [periplasm] <=> Fumarate [cytosol]
   Genes: NC_000913_3_1177

59. Succintate transport via proton symport (3 H) (periplasm)
   3 H+ [periplasm] + Succinate [periplasm] => 3 H+ [cytosol] + Succinate [cytosol]
   Genes: NC_000913_3_4041 or NC_000913_3_4056
   MetaNetX MNXR104621

60. Succinate:malate antiporter (periplasm)
   L-Malate [periplasm] + Succinate [cytosol] <=> L-Malate [cytosol] + Succinate [periplasm]
   Genes: NC_000913_3_4041 or NC_000913_3_4056 or NC_000913_3_614
   Rhea 29327, 29328; MetaNetX MNXR97456

61. Succinate:D-tartrate antiporter (periplasm)
   Succinate [cytosol] + D-tartrate [periplasm] <=> Succinate [periplasm] + D-tartrate [cytosol]
   Genes: NC_000913_3_4041
   Rhea 34763, 34764; MetaNetX MNXR104642

62. Tartrate/succinate antiporter (periplasm)
   Succinate [cytosol] + L-tartrate [periplasm] <=> Succinate [periplasm] + L-tartrate [cytosol]
   Genes: NC_000913_3_3004
   Rhea 29259, 29260; MetaNetX MNXR104723

63. Aspartate transport via proton symport (2 H) (periplasm)
   L-Aspartate [periplasm] + 2 H+ [periplasm] => L-Aspartate [cytosol] + 2 H+ [cytosol]
   Genes: NC_000913_3_3459
   Rhea 29287, 29288; MetaNetX MNXR96104

64. L-asparate transport via proton symport (3 H) (periplasm)
   L-Aspartate [periplasm] + 3 H+ [periplasm] => L-Aspartate [cytosol] + 3 H+ [cytosol]
   Genes: NC_000913_3_4041 or NC_000913_3_4056
   MetaNetX MNXR96105

65. L-aspartate transport in via proton symport (periplasm)
   L-Aspartate [periplasm] + H+ [periplasm] => L-Aspartate [cytosol] + H+ [cytosol]
   Genes: NC_000913_3_3993
   MetaNetX MNXR96106

66. Beta-alanine transport in via proton symport (periplasm)
   Beta-Alanine [periplasm] + H+ [periplasm] => Beta-Alanine [cytosol] + H+ [cytosol]
   Genes: NC_000913_3_3723 or NC_000913_3_4125
   Rhea 29459, 29460; MetaNetX MNXR96212

67. Butanesulfonate transport via ABC system (periplasm)
   ATP [cytosol] + Butanesulfonate [periplasm] + H2O [cytosol] => ADP [cytosol] + Butanesulfonate [cytosol] + H+ [cytosol] + Phosphate [cytosol]
   Genes: NC_000913_3_360 or NC_000913_3_910 or NC_000913_3_912 or (NC_000913_3_909 and NC_000913_3_912) or (NC_000913_3_910 and NC_000913_3_912) or (NC_000913_3_358 and NC_000913_3_359 and NC_000913_3_360) or (NC_000913_3_909 and NC_000913_3_910 and NC_000913_3_912)
   MetaNetX MNXR96350

68. Butyrate transport via proton symport, reversible (periplasm)
   Butyrate (n-C4:0) [periplasm] + H+ [periplasm] => Butyrate (n-C4:0) [cytosol] + H+ [cytosol]
   Genes: NC_000913_3_2190
   MetaNetX MNXR96353

69. Benzoate transport in via proton symport (periplasm)
   Benzoate [periplasm] + H+ [periplasm] => Benzoate [cytosol] + H+ [cytosol]
   Genes: NC_000913_3_2723
   MetaNetX MNXR96371

70. Cellobiose transport via PEPPyr PTS
   Cellobiose [extracellular space] + Phosphoenolpyruvate [cytosol] => 6-Phospho-beta-D-glucosyl-(1,4)-D-glucose [cytosol] + Pyruvate [cytosol]
   Genes: NC_000913_3_3868 or (NC_000913_3_3139 and NC_000913_3_3868) or (NC_000913_3_2379 and NC_000913_3_2380 and NC_000913_3_2666) or (NC_000913_3_1714 and NC_000913_3_1715 and NC_000913_3_1716 and NC_000913_3_2379 and NC_000913_3_2380)
   MetaNetX MNXR96586

71. L-Cysteinylglycine (Cys-Gly) transport via ABC system (periplasm)
   ATP [cytosol] + Cys Gly [periplasm] + H2O [cytosol] => ADP [cytosol] + Cys Gly [cytosol] + H+ [cytosol] + Phosphate [cytosol]
   Genes: (NC_000913_3_1266 and NC_000913_3_1268 and NC_000913_3_1269) or (NC_000913_3_1266 and NC_000913_3_1268 and NC_000913_3_1270) or (NC_000913_3_1266 and NC_000913_3_1268 and NC_000913_3_1269 and NC_000913_3_437) or (NC_000913_3_3472 and NC_000913_3_3473 and NC_000913_3_3474 and NC_000913_3_3475 and NC_000913_3_3476)
   MetaNetX MNXR96656

72. Chitobiose transport via PEP:Pyr PTS (periplasm)
   N,N'-diacetylchitobiose [periplasm] + Phosphoenolpyruvate [cytosol] => Diacetylchitobiose-6-phosphate [cytosol] + Pyruvate [cytosol]
   Genes: NC_000913_3_2380 or (NC_000913_3_1714 and NC_000913_3_1715 and NC_000913_3_1716 and NC_000913_3_2379 and NC_000913_3_2380)
   MetaNetX MNXR138170

73. CO2 transporter via diffusion (periplasm)
   CO2 [periplasm] <=> CO2 [cytosol]
   Genes: none (spontaneous)
   MetaNetX MNXR96810

74. L-carnitine transport via ABC system (periplasm)
   ATP [cytosol] + L-Carnitine [periplasm] + H2O [cytosol] => ADP [cytosol] + L-Carnitine [cytosol] + H+ [cytosol] + Phosphate [cytosol]
   Genes: NC_000913_3_2632 or (NC_000913_3_2632 and NC_000913_3_2633 and NC_000913_3_2634)
   Rhea 38719, 38720; MetaNetX MNXR96905

75. L-carnitine outward transport (H+ antiport)
   L-Carnitine [periplasm] + H+ [periplasm] => L-Carnitine [cytosol] + H+ [cytosol]
   Genes: NC_000913_3_4028
   MetaNetX MNXR96907

76. Carnitine/butyrobetaine antiporter (periplasm)
   L-Carnitine [periplasm] + Gamma-butyrobetaine [cytosol] => L-Carnitine [cytosol] + Gamma-butyrobetaine [periplasm]
   Genes: NC_000913_3_38
   Rhea 29427, 29428; MetaNetX MNXR96908

77. Cytosine transport in via proton symport (periplasm)
   Cytosine [periplasm] + H+ [periplasm] => Cytosine [cytosol] + H+ [cytosol]
   Genes: NC_000913_3_329
   Rhea 29935, 29936; MetaNetX MNXR96929

78. Crotonobetaine transport via ABC system (periplasm)
   ATP [cytosol] + Crotonobetaine [periplasm] + H2O [cytosol] => ADP [cytosol] + Crotonobetaine [cytosol] + H+ [cytosol] + Phosphate [cytosol]
   Genes: NC_000913_3_2632 or (NC_000913_3_2632 and NC_000913_3_2633 and NC_000913_3_2634)
   MetaNetX MNXR96938

79. Cronobetaine outward transport (H+ antiport)
   Crotonobetaine [periplasm] + H+ [periplasm] <=> Crotonobetaine [cytosol] + H+ [cytosol]
   Genes: NC_000913_3_4028
   MetaNetX MNXR96939

80. Cyanate transport via proton symport  periplasm
   Hydrogen cyanide [periplasm] + H+ [periplasm] => Hydrogen cyanide [cytosol] + H+ [cytosol]
   Genes: NC_000913_3_1768

81. Cyanate transport via proton symport (periplasm)
   Cyanate [periplasm] + H+ [periplasm] => Cyanate [cytosol] + H+ [cytosol]
   Genes: NC_000913_3_334
   Rhea 29231, 29232; MetaNetX MNXR96962

82. D-cysteine uptake via ABC system (periplasm)
   ATP [cytosol] + D-Cysteine [periplasm] + H2O [cytosol] => ADP [cytosol] + D-Cysteine [cytosol] + H+ [cytosol] + Phosphate [cytosol]
   MetaNetX MNXR96996

83. Cytidine transport in via proton symport (periplasm)
   Cytidine [periplasm] + H+ [periplasm] => Cytidine [cytosol] + H+ [cytosol]
   Genes: NC_000913_3_2064 or NC_000913_3_2361
   Rhea 29983, 29984; MetaNetX MNXR97044

84. Deoxyadenosine transport in via proton symport (periplasm)
   Deoxyadenosine [periplasm] + H+ [periplasm] => Deoxyadenosine [cytosol] + H+ [cytosol]
   Genes: NC_000913_3_2064 or NC_000913_3_2361 or NC_000913_3_2909
   Rhea 29979, 29980; MetaNetX MNXR97080

85. D-alanine transport in via proton symport (periplasm)
   D-Alanine [periplasm] + H+ [periplasm] => D-Alanine [cytosol] + H+ [cytosol]
   Genes: NC_000913_3_3723 or NC_000913_3_4125
   Rhea 28903, 28904; MetaNetX MNXR97135

86. M-diaminopimelic acid ABC transport (periplasm)
   Meso-2,6-Diaminoheptanedioate [periplasm] + ATP [cytosol] + H2O [cytosol] => Meso-2,6-Diaminoheptanedioate [cytosol] + ADP [cytosol] + H+ [cytosol] + Phosphate [cytosol]
   Genes: NC_000913_3_1894
   MetaNetX MNXR97146

87. Deoxycytidine transport in via proton symport (periplasm)
   Deoxycytidine [periplasm] + H+ [periplasm] => Deoxycytidine [cytosol] + H+ [cytosol]
   Genes: NC_000913_3_2064 or NC_000913_3_2361 or NC_000913_3_2909
   Rhea 29975, 29976; MetaNetX MNXR97209

88. 2-dehydro-3-deoxy-D-gluconate transport via proton symport, reversible (periplasm)
   2-Dehydro-3-deoxy-D-gluconate [periplasm] + H+ [periplasm] => 2-Dehydro-3-deoxy-D-gluconate [cytosol] + H+ [cytosol]
   Genes: NC_000913_3_3830
   Rhea 29943, 29944; MetaNetX MNXR138207

89. Deoxyguanosine transport in via proton symport (periplasm)
   Deoxyguanosine [periplasm] + H+ [periplasm] => Deoxyguanosine [cytosol] + H+ [cytosol]
   Genes: NC_000913_3_2064 or NC_000913_3_2909
   MetaNetX MNXR97325

90. Dihydroxyacetone transport via facilitated diffusion (periplasm)
   Dihydroxyacetone [periplasm] <=> Dihydroxyacetone [cytosol]
   MetaNetX MNXR97367

91. Deoxyinosine transport in via proton symport (periplasm)
   Deoxyinosine [periplasm] + H+ [periplasm] => Deoxyinosine [cytosol] + H+ [cytosol]
   Genes: NC_000913_3_2064 or NC_000913_3_2909
   Rhea 29971, 29972; MetaNetX MNXR97465

92. D-serine transport in via proton symport (periplasm)
   H+ [periplasm] + D-Serine [periplasm] => H+ [cytosol] + D-Serine [cytosol]
   Genes: NC_000913_3_3723 or NC_000913_3_4125
   MetaNetX MNXR97798

93. Deoxyuridine transport in via proton symport (periplasm)
   Deoxyuridine [periplasm] + H+ [periplasm] => Deoxyuridine [cytosol] + H+ [cytosol]
   Genes: NC_000913_3_2064 or NC_000913_3_2361 or NC_000913_3_2909
   Rhea 29967, 29968; MetaNetX MNXR97820

94. D-xylonate reversible tranposrt (periplasm)
   D-Xylonate [periplasm] <=> D-Xylonate [cytosol]

95. 1-deoxy-d-xyluose transport
   1-deoxy-D-xylulose [periplasm] + H+ [periplasm] => 1-deoxy-D-xylulose [cytosol] + H+ [cytosol]
   MetaNetX MNXR97834

96. D-lactate transport via proton symport (periplasm)
   H+ [periplasm] + D-Lactate [periplasm] => H+ [cytosol] + D-Lactate [cytosol]
   Genes: NC_000913_3_2918 or NC_000913_3_3538
   MetaNetX MNXR97838

97. Ethanolamine transport in via proton symport
   Ethanolamine [periplasm] + H+ [periplasm] => Ethanolamine [cytosol] + H+ [cytosol]
   Genes: NC_000913_3_2416
   MetaNetX MNXR97975

98. Ethanesulfonate transport via ABC system (periplasm)
   ATP [cytosol] + Ethanesulfonate [periplasm] + H2O [cytosol] => ADP [cytosol] + Ethanesulfonate [cytosol] + H+ [cytosol] + Phosphate [cytosol]
   Genes: NC_000913_3_910 or NC_000913_3_912 or (NC_000913_3_909 and NC_000913_3_912) or (NC_000913_3_910 and NC_000913_3_912) or (NC_000913_3_909 and NC_000913_3_910 and NC_000913_3_912)
   MetaNetX MNXR97977

99. Ethanol reversible transport via diffusion (periplasm)
   Ethanol [periplasm] <=> Ethanol [cytosol]
   Genes: none (spontaneous)
   Rhea 35267, 35268; MetaNetX MNXR97980

100. Fructose-6-phosphate transport via phosphate antiport (periplasm)
   D-Fructose 6-phosphate [periplasm] + 2 Phosphate [cytosol] => D-Fructose 6-phosphate [cytosol] + 2 Phosphate [periplasm]
   Genes: NC_000913_3_3601
   MetaNetX MNXR99079

101. FAD transporter, periplasm
   FAD [cytosol] => FAD [periplasm]
   Genes: NC_000913_3_1953

102. Formaldehyde transport via diffusion (periplasm)
   Formaldehyde [periplasm] <=> Formaldehyde [cytosol]
   Genes: none (spontaneous)
   MetaNetX MNXR99238

103. Iron (II) transport via ABC system (GTP) (periplasm)
   Fe2+ [periplasm] + GTP [cytosol] + H2O [cytosol] => Fe2+ [cytosol] + GDP [cytosol] + H+ [cytosol] + Phosphate [cytosol]
   Genes: NC_000913_3_2478
   MetaNetX MNXR99502

104. Iron (III) transport via ABC system (GTP) (periplasm)
   Iron (Fe3+) [periplasm] + GTP [cytosol] + H2O [cytosol] => Iron (Fe3+) [cytosol] + GDP [cytosol] + H+ [cytosol] + Phosphate [cytosol]
   Genes: NC_000913_3_2478
   MetaNetX MNXR99513

105. Enterochelin transport2 via ABC system periplasm
   ATP [cytosol] + Enterochelin [cytosol] + H2O [cytosol] => ADP [cytosol] + Enterochelin [periplasm] + H+ [cytosol] + Phosphate [cytosol]
   Genes: NC_000913_3_481
   MetaNetX MNXR99542

106. Enterochelin transport (secretion)
   Enterochelin [cytosol] + H+ [periplasm] => Enterochelin [periplasm] + H+ [cytosol]
   Genes: NC_000913_3_583
   Rhea 29435, 29436; MetaNetX MNXR99550

107. FMN transporter, periplasm
   FMN C17H19N4O9P [cytosol] => FMN C17H19N4O9P [periplasm]
   Genes: NC_000913_3_1953

108. Fructoselysine transport via proton symport (periplasm)
   Fructoselysine [periplasm] + H+ [periplasm] => Fructoselysine [cytosol] + H+ [cytosol]
   Genes: NC_000913_3_3300
   MetaNetX MNXR99656

109. D-fructuronate transport via proton symport, reversible (periplasm)
   D-Fructuronate [periplasm] + H+ [periplasm] => D-Fructuronate [cytosol] + H+ [cytosol]
   Genes: NC_000913_3_4236
   Rhea 28871, 28872; MetaNetX MNXR99658

110. Fructose transport via PEP:Pyr PTS (f6p generating) (periplasm)
   D-Fructose [periplasm] + Phosphoenolpyruvate [cytosol] => D-Fructose 6-phosphate [cytosol] + Pyruvate [cytosol]
   Genes: NC_000913_3_2379 or (NC_000913_3_1794 and NC_000913_3_1795 and NC_000913_3_1796 and NC_000913_3_2379 and NC_000913_3_2380)
   MetaNetX MNXR99662

111. D-fructose transport via PEP:Pyr PTS (periplasm)
   D-Fructose [periplasm] + Phosphoenolpyruvate [cytosol] => D-Fructose 1-phosphate [cytosol] + Pyruvate [cytosol]
   Genes: NC_000913_3_2379 or NC_000913_3_3868 or (NC_000913_3_2379 and NC_000913_3_2380) or (NC_000913_3_2134 and NC_000913_3_2136 and NC_000913_3_2379 and NC_000913_3_2380)
   MetaNetX MNXR99661

112. L-fucose transport via proton symport (periplasm)
   L-Fucose [periplasm] + H+ [periplasm] => L-Fucose [cytosol] + H+ [cytosol]
   Genes: NC_000913_3_2753
   MetaNetX MNXR99703

113. Fumarate transport via proton symport (2 H) (periplasm)
   Fumarate [periplasm] + 2 H+ [periplasm] => Fumarate [cytosol] + 2 H+ [cytosol]
   Genes: NC_000913_3_3459
   Rhea 29331, 29332; MetaNetX MNXR99711

114. Fumarate transport via proton symport (3 H) (periplasm)
   Fumarate [periplasm] + 3 H+ [periplasm] => Fumarate [cytosol] + 3 H+ [cytosol]
   Genes: NC_000913_3_4041 or NC_000913_3_4056 or NC_000913_3_614
   MetaNetX MNXR99712

115. Sn-glycerol-3-phosphocholine transport via ABC system (periplasm)
   ATP [cytosol] + Sn-Glycero-3-phosphocholine [periplasm] + H2O [cytosol] => ADP [cytosol] + Sn-Glycero-3-phosphocholine [cytosol] + H+ [cytosol] + Phosphate [cytosol]
   Genes: NC_000913_3_1287 or (NC_000913_3_3380 and NC_000913_3_3381) or (NC_000913_3_257 and NC_000913_3_3379 and NC_000913_3_3380 and NC_000913_3_3381) or (NC_000913_3_3378 and NC_000913_3_3379 and NC_000913_3_3380 and NC_000913_3_3381)
   MetaNetX MNXR99873

116. Sn-glycerol-3-phosphoethanolamine transport via ABC system (periplasm)
   ATP [cytosol] + Sn-Glycero-3-phosphoethanolamine [periplasm] + H2O [cytosol] => ADP [cytosol] + Sn-Glycero-3-phosphoethanolamine [cytosol] + H+ [cytosol] + Phosphate [cytosol]
   Genes: NC_000913_3_1287 or (NC_000913_3_3380 and NC_000913_3_3381) or (NC_000913_3_257 and NC_000913_3_3379 and NC_000913_3_3380 and NC_000913_3_3381) or (NC_000913_3_3378 and NC_000913_3_3379 and NC_000913_3_3380 and NC_000913_3_3381)
   MetaNetX MNXR99883

117. Sn-glycerol-3-phosphoglycerol transport via ABC system (periplasm)
   ATP [cytosol] + Glycerophosphoglycerol [periplasm] + H2O [cytosol] => ADP [cytosol] + Glycerophosphoglycerol [cytosol] + H+ [cytosol] + Phosphate [cytosol]
   Genes: NC_000913_3_1287 or (NC_000913_3_3380 and NC_000913_3_3381) or (NC_000913_3_257 and NC_000913_3_3379 and NC_000913_3_3380 and NC_000913_3_3381) or (NC_000913_3_3378 and NC_000913_3_3379 and NC_000913_3_3380 and NC_000913_3_3381)
   MetaNetX MNXR99885

118. Sn-glycerol-3-phosphoethanolamine transport via ABC system (periplasm)
   ATP [cytosol] + Sn-Glycero-3-phospho-1-inositol [periplasm] + H2O [cytosol] => ADP [cytosol] + Sn-Glycero-3-phospho-1-inositol [cytosol] + H+ [cytosol] + Phosphate [cytosol]
   Genes: NC_000913_3_1287 or (NC_000913_3_3380 and NC_000913_3_3381) or (NC_000913_3_257 and NC_000913_3_3379 and NC_000913_3_3380 and NC_000913_3_3381) or (NC_000913_3_3378 and NC_000913_3_3379 and NC_000913_3_3380 and NC_000913_3_3381)
   MetaNetX MNXR99887

119. Sn-glycerol-3-phosphoserine transport via ABC system (periplasm)
   ATP [cytosol] + Glycerophosphoserine [periplasm] + H2O [cytosol] => ADP [cytosol] + Glycerophosphoserine [cytosol] + H+ [cytosol] + Phosphate [cytosol]
   Genes: NC_000913_3_1287 or (NC_000913_3_3380 and NC_000913_3_3381) or (NC_000913_3_257 and NC_000913_3_3379 and NC_000913_3_3380 and NC_000913_3_3381) or (NC_000913_3_3378 and NC_000913_3_3379 and NC_000913_3_3380 and NC_000913_3_3381)
   MetaNetX MNXR99892

120. Glucose-6-phosphate transport via phosphate antiport (periplasm)
   D-Glucose 6-phosphate [periplasm] + 2 Phosphate [cytosol] => D-Glucose 6-phosphate [cytosol] + 2 Phosphate [periplasm]
   Genes: NC_000913_3_3601
   MetaNetX MNXR99913

121. L-galactonate transport via proton symport (periplasm)
   L-Galactonate [periplasm] + H+ [periplasm] => L-Galactonate [cytosol] + H+ [cytosol]
   Genes: NC_000913_3_2726 or NC_000913_3_4273
   Rhea 28823, 28824; MetaNetX MNXR99958

Subsystem: Transport, Inner Membrane